AGORA2 Acinetobacter baumannii ABNIH1: Glutathione metabolism
Organism: Acinetobacter baumannii ABNIH1
7 reactions and 11 genes.

1. (5-Glutamyl)-peptide:amino-acid 5-glutamyltransferase (5GLUP5T1), EC 2.3.2.2
   L-3-Cyanoalanine + L-glutamate + H+ <-> gamma-Glutamyl-beta-cyanoalanine + H2O  (cytosol)
   Genes: ABNIH1_RS36940
   MetaNetX MNXR74185

2. (5-Glutamyl)-peptide:amino-acid 5-glutamyltransferase (5GLUP5T2), EC 2.3.2.2
   L-3-Cyanoalanine + L-glutamate + 2 H+ -> gamma-Glutamyl-3-aminopropiononitrile + CO2 + H2O  (cytosol)
   Genes: ABNIH1_RS36940
   MetaNetX MNXR79647

3. Alanyl Aminopeptidase (Cys-Gly) (AMPTASECG), EC 3.4.11.1, 3.4.11.2, 3.4.11.23, 3.4.13.-, 3.4.13.18
   L-cysteinylglycine + H2O -> L-cysteine + Glycine  (cytosol)
   Genes: (ABNIH1_RS23620 or ABNIH1_RS36290) or ABNIH1_RS32120 or (ABNIH1_RS22445 or ABNIH1_RS28630) or ABNIH1_RS23350
   Rhea 28786; KEGG R00899; MetaNetX MNXR95828

4. Gamma-Glutamylcysteine Synthetase (GLUCYS), EC 6.3.2.2
   ATP + L-cysteine + L-glutamate -> ADP + gamma-L-Glutamyl-L-cysteine + H+ + phosphate  (cytosol)
   Genes: ABNIH1_RS34080
   Rhea 13288; KEGG R00894; MetaNetX MNXR100074

5. Glutathione Synthetase (GTHS), EC 6.3.2.3
   ATP + gamma-L-Glutamyl-L-cysteine + Glycine -> ADP + Reduced glutathione + H+ + phosphate  (cytosol)
   Genes: ABNIH1_RS31610
   Rhea 13560; KEGG R00497; MetaNetX MNXR100450

6. Glutathione Peroxidase (GTHP), EC 1.11.1.9
   2 Reduced glutathione + Hydrogen peroxide -> Oxidized glutathione + 2 H2O  (cytosol)
   Genes: ABNIH1_RS28420 or ABNIH1_RS26520
   MetaNetX MNXR2828

7. Gamma-glutamyltransferase (GGTA), EC 2.3.2.2
   L-cysteinylglycine + L-glutamate -> Reduced glutathione + H2O  (cytosol)
   Genes: ABNIH1_RS36940
   MetaNetX MNXR31648